One subsystem of R_intestinalis_L182 (cumbof/muODE), a genome-scale metabolic model of an organism or community that the file does not name: 4 reactions and 2 genes.

reaction | equation | compartment | EC | gene rule | PMID
3-aminopropanal:NAD+ oxidoreductase | 2 H+ + NADH + beta-Alanine ⇌ H2O + NAD + 3-Aminopropanal | cytosol | 1.2.1.3 | LR027880_1_784 | -
putrescine:2-oxoglutarate aminotransferase | 2-Oxoglutarate + Putrescine → L-Glutamate + 4-Aminobutanal | cytosol | 2.6.1.82 | LR027880_1_2772 | -
4-aminobutanal:NAD+ 1-oxidoreductase | H2O + NAD + 4-Aminobutanal → 2 H+ + NADH + GABA | cytosol | 1.2.1.3 | LR027880_1_784 | -
rxn05118 | 4-Aminobutanal ⇌ H2O + 1-Pyrroline | cytosol | 2.6.1.82 | LR027880_1_2772 | -

Genes: LR027880_1_784, LR027880_1_2772

Subsystem: L-lysine degradation X